One subsystem of G62_gf (liaochen1988/Deep_learning_metabolomics_Sergei), a genome-scale metabolic model of an organism or community that the file does not name: 3 reactions and 3 genes.
The model file names no subsystems; reactions are grouped by the subsystem or pathway that their identifiers have in BiGG, VMH, KEGG or MetaCyc, so a group may be only a fragment of its pathway.

1. Aminopyrimidine aminohydrolase
   H2O + Thiamin -> 4-Amino-5-hydroxymethyl-2-methylpyrimidine + 4-Methyl-5-(2-hydroxyethyl)-thiazole + H+  (cytosol)

2. Pantothenate synthase
   Beta-Alanine + ATP + (R)-Pantoate -> AMP + (R)-Pantothenate + Diphosphate + H+  (cytosol)

3. Hydrogen peroxide reductase (thioredoxin), EC 1.11.1.15, 1.11.1.16
   Hydrogen peroxide + Reduced thioredoxin -> 2 H2O + Oxidized thioredoxin  (cytosol)
   Genes: FOGANPOJ_00033 or FOGANPOJ_00165 or (FOGANPOJ_00033 and FOGANPOJ_00402) or (FOGANPOJ_00165 and FOGANPOJ_00402)

Subsystem: Cofactor and Prosthetic Group Metabolism